toluene degradation to benzoate in an organism or community that the file does not name
Subsystem of B_producta (DriesClose/Validation-PaRMMoSaHN), a genome-scale metabolic model of an organism or community that the file does not name. It holds 9 reactions and 4 genes.

reaction | equation | compartment | EC | gene rule | PMID
4-hydroxybenzaldehyde:NAD+ oxidoreductase | H2O + NAD + p-Hydroxybenzaldehyde ⇌ 2 H+ + NADH + 4-Hydroxybenzoate | cytosol | 1.2.1.64 | OCPOBL_13455 | -
Benzaldehyde:NAD+ oxidoreductase | H2O + NAD + Benzaldehyde ⇌ 2 H+ + NADH + Benzoate | cytosol | 1.2.1.29 | OCPOBL_13455 | -
cyclohexanol:NAD+ oxidoreductase | H+ + NADH + Cyclohexanone ⇌ NAD + Hexalin | cytosol | 1.1.1.245 | OCPOBL_03325 | -
Phenylethylalcohol:NAD+ oxidoreductase | NAD + 2-phenylethanol ⇌ H+ + NADH + alpha-Tolualdehyde | cytosol | 1.1.1.1 | OCPOBL_15640 | -
4-Hydroxyphenylethanol:NAD+ oxidoreductase | NAD + Tyrosol ⇌ H+ + NADH + 4-Hydroxyphenylacetaldehyde | cytosol | 1.1.1.1 | OCPOBL_15640 | -
p-Methylbenzaldehyde:NADP+ oxidoreductase | H2O + NADP + p-Tolualdehyde ⇌ 2 H+ + NADPH + Toluate | cytosol | 1.2.1.7 | OCPOBL_10960 or OCPOBL_13455 | -
rxn03934 | H2O + NADP + o-Tolualdehyde ⇌ 2 H+ + NADPH + o-Toluate | cytosol | 1.2.1.7 | OCPOBL_10960 or OCPOBL_13455 | -
rxn03935 | H2O + NADP + m-Tolualdehyde ⇌ 2 H+ + NADPH + m-toluate | cytosol | 1.2.1.7 | OCPOBL_10960 or OCPOBL_13455 | -
3-hydroxybenzaldehyde:NAD+ oxidoreductase | H2O + NAD + 3-Hydroxybenzaldehyde ⇌ 2 H+ + NADH + 3-Hydroxybenzoate | cytosol | 1.2.1.64 | OCPOBL_13455 | -

Genes: OCPOBL_13455, OCPOBL_03325, OCPOBL_15640, OCPOBL_10960